Pathway: Metabolic pathways - Pseudomonas cucumis (part 1 of 10)
KEGG pathway pcuc01100
Organism: Pseudomonas cucumis (Prokaryotes > Bacteria > other Gammaproteobacteria > Pseudomonas)
Genes are placed on KEGG's reference pathway by orthology. The organism may not use every step.
Only part of this genome's gene assignments is listed here.
Class: Pathway map

[Fatty acid biosynthesis, elongation (module M00083, complete in this genome)]
1) Acetyl-[acyl-carrier protein] + Malonyl-[acyl-carrier protein] <=> Acetoacetyl-[acp]. Acetyl-[acyl-carrier protein] + Malonyl-[acyl-carrier protein] <=> Acetoacetyl-[acp] + CO2 + Acyl-carrier protein (R04355, EC 2.3.1.179, 2.3.1.41). Catalysed by 3-oxoacyl-[acyl-carrier-protein] synthase I: PSH97_01980, fabB (PSH97_07505); 3-oxoacyl-[acyl-carrier-protein] synthase II: PSH97_01965, fabF (PSH97_20085), fabF (PSH97_20625).
2) Acetoacetyl-[acp] <=> (3R)-3-Hydroxybutanoyl-[acyl-carrier protein]. (3R)-3-Hydroxybutanoyl-[acyl-carrier protein] + NADP+ <=> Acetoacetyl-[acp] + NADPH + H+ (R04533, EC 1.1.1.100). Catalysed by 3-oxoacyl-[acyl-carrier protein] reductase: PSH97_01100, fabG (PSH97_01970), PSH97_03125, PSH97_09105, PSH97_16105, fabG (PSH97_20635), PSH97_22095.
3) (3R)-3-Hydroxybutanoyl-[acyl-carrier protein] <=> But-2-enoyl-[acyl-carrier protein]. (3R)-3-Hydroxybutanoyl-[acyl-carrier protein] <=> But-2-enoyl-[acyl-carrier protein] + H2O (R04428, EC 4.2.1.59). Catalysed by 3-hydroxyacyl-[acyl-carrier protein] dehydratase / trans-2-decenoyl-[acyl-carrier protein] isomerase: fabA (PSH97_07510); 3-hydroxyacyl-[acyl-carrier-protein] dehydratase: fabZ (PSH97_05355).
4) But-2-enoyl-[acyl-carrier protein] <=> Butyryl-[acp]. Butyryl-[acp] + NAD+ <=> But-2-enoyl-[acyl-carrier protein] + NADH + H+ (R04429, EC 1.3.1.9). Catalysed by enoyl-[acyl-carrier protein] reductase I: fabI (PSH97_12705); enoyl-[acyl-carrier protein] reductase / trans-2-enoyl-CoA reductase (NAD+): PSH97_11515. Alternatively: Butyryl-[acp] + NADP+ <=> But-2-enoyl-[acyl-carrier protein] + NADPH + H+ (R04430, EC 1.3.1.10). Catalysed by enoyl-[acyl-carrier protein] reductase I: fabI.
5) Butyryl-[acp] + Malonyl-[acyl-carrier protein] <=> 3-Oxohexanoyl-[acp]. Butyryl-[acp] + Malonyl-[acyl-carrier protein] <=> 3-Oxohexanoyl-[acp] + CO2 + Acyl-carrier protein (R04952, EC 2.3.1.179, 2.3.1.41). Catalysed by 3-oxoacyl-[acyl-carrier-protein] synthase I: PSH97_01980, fabB; 3-oxoacyl-[acyl-carrier-protein] synthase II: PSH97_01965, fabF.
6) 3-Oxohexanoyl-[acp] <=> (3R)-3-Hydroxyhexanoyl-[acyl-carrier protein]. (3R)-3-Hydroxyhexanoyl-[acyl-carrier protein] + NADP+ <=> 3-Oxohexanoyl-[acp] + NADPH + H+ (R04953, EC 1.1.1.100). Catalysed by 3-oxoacyl-[acyl-carrier protein] reductase: PSH97_01100, fabG, PSH97_03125, PSH97_09105, PSH97_16105, PSH97_22095.
7) (3R)-3-Hydroxyhexanoyl-[acyl-carrier protein] <=> trans-Hex-2-enoyl-[acp]. (3R)-3-Hydroxyhexanoyl-[acyl-carrier protein] <=> trans-Hex-2-enoyl-[acp] + H2O (R04954, EC 4.2.1.59). Catalysed by 3-hydroxyacyl-[acyl-carrier protein] dehydratase / trans-2-decenoyl-[acyl-carrier protein] isomerase: fabA; 3-hydroxyacyl-[acyl-carrier-protein] dehydratase: fabZ.
8) trans-Hex-2-enoyl-[acp] <=> Hexanoyl-[acp]. Hexanoyl-[acp] + NAD+ <=> trans-Hex-2-enoyl-[acp] + NADH + H+ (R04955, EC 1.3.1.9). Catalysed by enoyl-[acyl-carrier protein] reductase I: fabI; enoyl-[acyl-carrier protein] reductase / trans-2-enoyl-CoA reductase (NAD+): PSH97_11515. Alternatively: Hexanoyl-[acp] + NADP+ <=> trans-Hex-2-enoyl-[acp] + NADPH + H+ (R04956, EC 1.3.1.10). Catalysed by enoyl-[acyl-carrier protein] reductase I: fabI.
9) Hexanoyl-[acp] + Malonyl-[acyl-carrier protein] <=> 3-Oxooctanoyl-[acp]. Hexanoyl-[acp] + Malonyl-[acyl-carrier protein] <=> 3-Oxooctanoyl-[acp] + CO2 + Acyl-carrier protein (R04957, EC 2.3.1.179, 2.3.1.41). Catalysed by 3-oxoacyl-[acyl-carrier-protein] synthase I: PSH97_01980, fabB; 3-oxoacyl-[acyl-carrier-protein] synthase II: PSH97_01965, fabF.
10) 3-Oxooctanoyl-[acp] <=> (3R)-3-Hydroxyoctanoyl-[acyl-carrier protein]. (3R)-3-Hydroxyoctanoyl-[acyl-carrier protein] + NADP+ <=> 3-Oxooctanoyl-[acp] + NADPH + H+ (R04536, EC 1.1.1.100). Catalysed by 3-oxoacyl-[acyl-carrier protein] reductase: PSH97_01100, fabG, PSH97_03125, PSH97_09105, PSH97_16105, PSH97_22095.
11) (3R)-3-Hydroxyoctanoyl-[acyl-carrier protein] <=> trans-Oct-2-enoyl-[acp]. (3R)-3-Hydroxyoctanoyl-[acyl-carrier protein] <=> trans-Oct-2-enoyl-[acp] + H2O (R04537, EC 4.2.1.59). Catalysed by 3-hydroxyacyl-[acyl-carrier protein] dehydratase / trans-2-decenoyl-[acyl-carrier protein] isomerase: fabA; 3-hydroxyacyl-[acyl-carrier-protein] dehydratase: fabZ.
12) trans-Oct-2-enoyl-[acp] <=> Octanoyl-[acp]. Octanoyl-[acp] + NAD+ <=> trans-Oct-2-enoyl-[acp] + NADH + H+ (R04958, EC 1.3.1.9). Catalysed by enoyl-[acyl-carrier protein] reductase I: fabI; enoyl-[acyl-carrier protein] reductase / trans-2-enoyl-CoA reductase (NAD+): PSH97_11515. Alternatively: Octanoyl-[acp] + NADP+ <=> trans-Oct-2-enoyl-[acp] + NADPH + H+ (R04959, EC 1.3.1.10). Catalysed by enoyl-[acyl-carrier protein] reductase I: fabI.
13) Octanoyl-[acp] + Malonyl-[acyl-carrier protein] <=> 3-Oxodecanoyl-[acp]. Octanoyl-[acp] + Malonyl-[acyl-carrier protein] <=> 3-Oxodecanoyl-[acp] + CO2 + Acyl-carrier protein (R04960, EC 2.3.1.179, 2.3.1.41). Catalysed by 3-oxoacyl-[acyl-carrier-protein] synthase I: PSH97_01980, fabB; 3-oxoacyl-[acyl-carrier-protein] synthase II: PSH97_01965, fabF.
14) 3-Oxodecanoyl-[acp] <=> (3R)-3-Hydroxydecanoyl-[acyl-carrier protein]. (3R)-3-Hydroxydecanoyl-[acyl-carrier protein] + NADP+ <=> 3-Oxodecanoyl-[acp] + NADPH (R04534, EC 1.1.1.100). Catalysed by 3-oxoacyl-[acyl-carrier protein] reductase: PSH97_01100, fabG, PSH97_03125, PSH97_09105, PSH97_16105, PSH97_22095.
15) (3R)-3-Hydroxydecanoyl-[acyl-carrier protein] <=> trans-Dec-2-enoyl-[acp]. (3R)-3-Hydroxydecanoyl-[acyl-carrier protein] <=> trans-Dec-2-enoyl-[acp] + H2O (R04535, EC 4.2.1.59). Catalysed by 3-hydroxyacyl-[acyl-carrier protein] dehydratase / trans-2-decenoyl-[acyl-carrier protein] isomerase: fabA; 3-hydroxyacyl-[acyl-carrier-protein] dehydratase: fabZ.
16) trans-Dec-2-enoyl-[acp] <=> Decanoyl-[acp]. Decanoyl-[acp] + NAD+ <=> trans-Dec-2-enoyl-[acp] + NADH + H+ (R04961, EC 1.3.1.9). Catalysed by enoyl-[acyl-carrier protein] reductase I: fabI; enoyl-[acyl-carrier protein] reductase / trans-2-enoyl-CoA reductase (NAD+): PSH97_11515. Alternatively: Decanoyl-[acp] + NADP+ <=> trans-Dec-2-enoyl-[acp] + NADPH + H+ (R04962, EC 1.3.1.10). Catalysed by enoyl-[acyl-carrier protein] reductase I: fabI.
17) Decanoyl-[acp] + Malonyl-[acyl-carrier protein] <=> 3-Oxododecanoyl-[acp]. Decanoyl-[acp] + Malonyl-[acyl-carrier protein] <=> 3-Oxododecanoyl-[acp] + CO2 + Acyl-carrier protein (R04963, EC 2.3.1.179, 2.3.1.41). Catalysed by 3-oxoacyl-[acyl-carrier-protein] synthase I: PSH97_01980, fabB; 3-oxoacyl-[acyl-carrier-protein] synthase II: PSH97_01965, fabF.
18) 3-Oxododecanoyl-[acp] <=> (3R)-3-Hydroxydodecanoyl-[acyl-carrier protein]. (3R)-3-Hydroxydodecanoyl-[acyl-carrier protein] + NADP+ <=> 3-Oxododecanoyl-[acp] + NADPH + H+ (R04964, EC 1.1.1.100). Catalysed by 3-oxoacyl-[acyl-carrier protein] reductase: PSH97_01100, fabG, PSH97_03125, PSH97_09105, PSH97_16105, PSH97_22095.
19) (3R)-3-Hydroxydodecanoyl-[acyl-carrier protein] <=> trans-Dodec-2-enoyl-[acp]. (3R)-3-Hydroxydodecanoyl-[acyl-carrier protein] <=> trans-Dodec-2-enoyl-[acp] + H2O (R04965, EC 4.2.1.59). Catalysed by 3-hydroxyacyl-[acyl-carrier protein] dehydratase / trans-2-decenoyl-[acyl-carrier protein] isomerase: fabA; 3-hydroxyacyl-[acyl-carrier-protein] dehydratase: fabZ.
20) trans-Dodec-2-enoyl-[acp] <=> Dodecanoyl-[acyl-carrier protein]. Dodecanoyl-[acyl-carrier protein] + NAD+ <=> trans-Dodec-2-enoyl-[acp] + NADH + H+ (R04724, EC 1.3.1.9). Catalysed by enoyl-[acyl-carrier protein] reductase I: fabI; enoyl-[acyl-carrier protein] reductase / trans-2-enoyl-CoA reductase (NAD+): PSH97_11515. Alternatively: Dodecanoyl-[acyl-carrier protein] + NADP+ <=> trans-Dodec-2-enoyl-[acp] + NADPH + H+ (R04725, EC 1.3.1.10). Catalysed by enoyl-[acyl-carrier protein] reductase I: fabI.
21) Dodecanoyl-[acyl-carrier protein] + Malonyl-[acyl-carrier protein] <=> 3-Oxotetradecanoyl-[acp]. Dodecanoyl-[acyl-carrier protein] + Malonyl-[acyl-carrier protein] <=> 3-Oxotetradecanoyl-[acp] + CO2 + Acyl-carrier protein (R04726, EC 2.3.1.179, 2.3.1.41). Catalysed by 3-oxoacyl-[acyl-carrier-protein] synthase I: PSH97_01980, fabB; 3-oxoacyl-[acyl-carrier-protein] synthase II: PSH97_01965, fabF.
22) 3-Oxotetradecanoyl-[acp] <=> (3R)-3-Hydroxytetradecanoyl-[acyl-carrier protein]. (3R)-3-Hydroxytetradecanoyl-[acyl-carrier protein] + NADP+ <=> 3-Oxotetradecanoyl-[acp] + NADPH + H+ (R04566, EC 1.1.1.100). Catalysed by 3-oxoacyl-[acyl-carrier protein] reductase: PSH97_01100, fabG, PSH97_03125, PSH97_09105, PSH97_16105, PSH97_22095.
23) (3R)-3-Hydroxytetradecanoyl-[acyl-carrier protein] <=> trans-Tetradec-2-enoyl-[acp]. (3R)-3-Hydroxytetradecanoyl-[acyl-carrier protein] <=> trans-Tetradec-2-enoyl-[acp] + H2O (R04568, EC 4.2.1.59). Catalysed by 3-hydroxyacyl-[acyl-carrier protein] dehydratase / trans-2-decenoyl-[acyl-carrier protein] isomerase: fabA; 3-hydroxyacyl-[acyl-carrier-protein] dehydratase: fabZ.
24) trans-Tetradec-2-enoyl-[acp] <=> Tetradecanoyl-[acp]. Tetradecanoyl-[acp] + NAD+ <=> trans-Tetradec-2-enoyl-[acp] + NADH + H+ (R04966, EC 1.3.1.9). Catalysed by enoyl-[acyl-carrier protein] reductase I: fabI; enoyl-[acyl-carrier protein] reductase / trans-2-enoyl-CoA reductase (NAD+): PSH97_11515. Alternatively: Tetradecanoyl-[acp] + NADP+ <=> trans-Tetradec-2-enoyl-[acp] + NADPH + H+ (R04967, EC 1.3.1.10). Catalysed by enoyl-[acyl-carrier protein] reductase I: fabI.
25) Tetradecanoyl-[acp] + Malonyl-[acyl-carrier protein] <=> 3-Oxohexadecanoyl-[acp]. Tetradecanoyl-[acp] + Malonyl-[acyl-carrier protein] <=> 3-Oxohexadecanoyl-[acp] + CO2 + Acyl-carrier protein (R04968, EC 2.3.1.179, 2.3.1.41). Catalysed by 3-oxoacyl-[acyl-carrier-protein] synthase I: PSH97_01980, fabB; 3-oxoacyl-[acyl-carrier-protein] synthase II: PSH97_01965, fabF.
26) 3-Oxohexadecanoyl-[acp] <=> (3R)-3-Hydroxypalmitoyl-[acyl-carrier protein]. (3R)-3-Hydroxypalmitoyl-[acyl-carrier protein] + NADP+ <=> 3-Oxohexadecanoyl-[acp] + NADPH + H+ (R04543, EC 1.1.1.100). Catalysed by 3-oxoacyl-[acyl-carrier protein] reductase: PSH97_01100, fabG, PSH97_03125, PSH97_09105, PSH97_16105, PSH97_22095.
27) (3R)-3-Hydroxypalmitoyl-[acyl-carrier protein] <=> trans-Hexadec-2-enoyl-[acp]. (3R)-3-Hydroxypalmitoyl-[acyl-carrier protein] <=> trans-Hexadec-2-enoyl-[acp] + H2O (R04544, EC 4.2.1.59). Catalysed by 3-hydroxyacyl-[acyl-carrier protein] dehydratase / trans-2-decenoyl-[acyl-carrier protein] isomerase: fabA; 3-hydroxyacyl-[acyl-carrier-protein] dehydratase: fabZ.
28) trans-Hexadec-2-enoyl-[acp] <=> Hexadecanoyl-[acp]. Hexadecanoyl-[acp] + NAD+ <=> trans-Hexadec-2-enoyl-[acp] + NADH + H+ (R04969, EC 1.3.1.9). Catalysed by enoyl-[acyl-carrier protein] reductase I: fabI; enoyl-[acyl-carrier protein] reductase / trans-2-enoyl-CoA reductase (NAD+): PSH97_11515. Alternatively: Hexadecanoyl-[acp] + NADP+ <=> trans-Hexadec-2-enoyl-[acp] + NADPH + H+ (R04970, EC 1.3.1.10). Catalysed by enoyl-[acyl-carrier protein] reductase I: fabI.

[beta-Oxidation (module M00087, complete in this genome)]
1) Palmitoyl-CoA <=> trans-Hexadec-2-enoyl-CoA. Palmitoyl-CoA + FAD <=> trans-Hexadec-2-enoyl-CoA + FADH2 (R01279, EC 1.3.8.7, 1.3.8.8). Catalysed by acyl-CoA dehydrogenase: PSH97_09385, PSH97_18565; long-chain-acyl-CoA dehydrogenase: PSH97_23160.
2) trans-Hexadec-2-enoyl-CoA <=> (S)-3-Hydroxyhexadecanoyl-CoA. (S)-3-Hydroxyhexadecanoyl-CoA <=> trans-Hexadec-2-enoyl-CoA + H2O (R04738, EC 4.2.1.17). Catalysed by enoyl-CoA hydratase: PSH97_14430; 3-hydroxyacyl-CoA dehydrogenase / enoyl-CoA hydratase / 3-hydroxybutyryl-CoA epimerase: PSH97_09025; 3-hydroxyacyl-CoA dehydrogenase / enoyl-CoA hydratase / 3-hydroxybutyryl-CoA epimerase / enoyl-CoA isomerase: fadB (PSH97_09545).
3) (S)-3-Hydroxyhexadecanoyl-CoA <=> 3-Oxopalmitoyl-CoA. (S)-3-Hydroxyhexadecanoyl-CoA + NAD+ <=> 3-Oxopalmitoyl-CoA + NADH + H+ (R04737, EC 1.1.1.35). Catalysed by 3-hydroxyacyl-CoA dehydrogenase / enoyl-CoA hydratase / 3-hydroxybutyryl-CoA epimerase: PSH97_09025; 3-hydroxyacyl-CoA dehydrogenase / enoyl-CoA hydratase / 3-hydroxybutyryl-CoA epimerase / enoyl-CoA isomerase: fadB.
4) 3-Oxopalmitoyl-CoA <=> Tetradecanoyl-CoA + Acetyl-CoA. Tetradecanoyl-CoA + Acetyl-CoA <=> CoA + 3-Oxopalmitoyl-CoA (R03991, EC 2.3.1.16). Catalysed by acetyl-CoA acyltransferase: fadA (PSH97_09550), PSH97_20320.
5) Tetradecanoyl-CoA <=> trans-Tetradec-2-enoyl-CoA. Tetradecanoyl-CoA + FAD <=> trans-Tetradec-2-enoyl-CoA + FADH2 (R03990, EC 1.3.8.7, 1.3.8.8). Catalysed by acyl-CoA dehydrogenase: PSH97_09385, PSH97_18565; long-chain-acyl-CoA dehydrogenase: PSH97_23160.
6) trans-Tetradec-2-enoyl-CoA <=> (S)-3-Hydroxytetradecanoyl-CoA. (S)-3-Hydroxytetradecanoyl-CoA <=> trans-Tetradec-2-enoyl-CoA + H2O (R04740, EC 4.2.1.17). Catalysed by enoyl-CoA hydratase: PSH97_14430; 3-hydroxyacyl-CoA dehydrogenase / enoyl-CoA hydratase / 3-hydroxybutyryl-CoA epimerase: PSH97_09025; 3-hydroxyacyl-CoA dehydrogenase / enoyl-CoA hydratase / 3-hydroxybutyryl-CoA epimerase / enoyl-CoA isomerase: fadB.
7) (S)-3-Hydroxytetradecanoyl-CoA <=> 3-Oxotetradecanoyl-CoA. (S)-3-Hydroxytetradecanoyl-CoA + NAD+ <=> 3-Oxotetradecanoyl-CoA + NADH (R04739, EC 1.1.1.35). Catalysed by 3-hydroxyacyl-CoA dehydrogenase / enoyl-CoA hydratase / 3-hydroxybutyryl-CoA epimerase: PSH97_09025; 3-hydroxyacyl-CoA dehydrogenase / enoyl-CoA hydratase / 3-hydroxybutyryl-CoA epimerase / enoyl-CoA isomerase: fadB.
8) 3-Oxotetradecanoyl-CoA <=> Lauroyl-CoA + Acetyl-CoA. Lauroyl-CoA + Acetyl-CoA <=> CoA + 3-Oxotetradecanoyl-CoA (R03858, EC 2.3.1.16). Catalysed by acetyl-CoA acyltransferase: fadA, PSH97_20320.
9) Lauroyl-CoA <=> 2-trans-Dodecenoyl-CoA. Lauroyl-CoA + FAD <=> 2-trans-Dodecenoyl-CoA + FADH2 (R03857, EC 1.3.8.7, 1.3.8.8). Catalysed by acyl-CoA dehydrogenase: PSH97_09385, PSH97_18565; long-chain-acyl-CoA dehydrogenase: PSH97_23160.
10) 2-trans-Dodecenoyl-CoA <=> (S)-3-Hydroxydodecanoyl-CoA. (S)-3-Hydroxydodecanoyl-CoA <=> 2-trans-Dodecenoyl-CoA + H2O (R04170, EC 4.2.1.17). Catalysed by enoyl-CoA hydratase: PSH97_14430; 3-hydroxyacyl-CoA dehydrogenase / enoyl-CoA hydratase / 3-hydroxybutyryl-CoA epimerase: PSH97_09025; 3-hydroxyacyl-CoA dehydrogenase / enoyl-CoA hydratase / 3-hydroxybutyryl-CoA epimerase / enoyl-CoA isomerase: fadB.
11) (S)-3-Hydroxydodecanoyl-CoA <=> 3-Oxododecanoyl-CoA. (S)-3-Hydroxydodecanoyl-CoA + NAD+ <=> 3-Oxododecanoyl-CoA + NADH + H+ (R04741, EC 1.1.1.35). Catalysed by 3-hydroxyacyl-CoA dehydrogenase / enoyl-CoA hydratase / 3-hydroxybutyryl-CoA epimerase: PSH97_09025; 3-hydroxyacyl-CoA dehydrogenase / enoyl-CoA hydratase / 3-hydroxybutyryl-CoA epimerase / enoyl-CoA isomerase: fadB.
12) 3-Oxododecanoyl-CoA <=> Decanoyl-CoA + Acetyl-CoA. Decanoyl-CoA + Acetyl-CoA <=> CoA + 3-Oxododecanoyl-CoA (R04742, EC 2.3.1.16). Catalysed by acetyl-CoA acyltransferase: fadA, PSH97_20320.
13) Decanoyl-CoA <=> trans-Dec-2-enoyl-CoA. Decanoyl-CoA + FAD <=> trans-Dec-2-enoyl-CoA + FADH2 (R04754, EC 1.3.8.7, 1.3.8.8). Catalysed by acyl-CoA dehydrogenase: PSH97_09385, PSH97_18565; long-chain-acyl-CoA dehydrogenase: PSH97_23160.
14) trans-Dec-2-enoyl-CoA <=> (S)-Hydroxydecanoyl-CoA. (S)-Hydroxydecanoyl-CoA <=> trans-Dec-2-enoyl-CoA + H2O (R04744, EC 4.2.1.17). Catalysed by enoyl-CoA hydratase: PSH97_14430; 3-hydroxyacyl-CoA dehydrogenase / enoyl-CoA hydratase / 3-hydroxybutyryl-CoA epimerase: PSH97_09025; 3-hydroxyacyl-CoA dehydrogenase / enoyl-CoA hydratase / 3-hydroxybutyryl-CoA epimerase / enoyl-CoA isomerase: fadB.
15) (S)-Hydroxydecanoyl-CoA <=> 3-Oxodecanoyl-CoA. Reaction R04743.
16) 3-Oxodecanoyl-CoA <=> Octanoyl-CoA + Acetyl-CoA. Octanoyl-CoA + Acetyl-CoA <=> CoA + 3-Oxodecanoyl-CoA (R03778, EC 2.3.1.16). Catalysed by acetyl-CoA acyltransferase: fadA, PSH97_20320.
17) Octanoyl-CoA <=> trans-Oct-2-enoyl-CoA. Octanoyl-CoA + FAD <=> trans-Oct-2-enoyl-CoA + FADH2 (R03777, EC 1.3.8.7, 1.3.8.8). Catalysed by acyl-CoA dehydrogenase: PSH97_09385, PSH97_18565; long-chain-acyl-CoA dehydrogenase: PSH97_23160.
18) trans-Oct-2-enoyl-CoA <=> (S)-3-Hydroxyoctanoyl-CoA. (S)-3-Hydroxyoctanoyl-CoA <=> trans-Oct-2-enoyl-CoA + H2O (R04746, EC 4.2.1.17). Catalysed by enoyl-CoA hydratase: PSH97_14430; 3-hydroxyacyl-CoA dehydrogenase / enoyl-CoA hydratase / 3-hydroxybutyryl-CoA epimerase: PSH97_09025; 3-hydroxyacyl-CoA dehydrogenase / enoyl-CoA hydratase / 3-hydroxybutyryl-CoA epimerase / enoyl-CoA isomerase: fadB.
19) (S)-3-Hydroxyoctanoyl-CoA <=> 3-Oxooctanoyl-CoA. (S)-3-Hydroxyoctanoyl-CoA + NAD+ <=> 3-Oxooctanoyl-CoA + NADH + H+ (R04745, EC 1.1.1.35). Catalysed by 3-hydroxyacyl-CoA dehydrogenase / enoyl-CoA hydratase / 3-hydroxybutyryl-CoA epimerase: PSH97_09025; 3-hydroxyacyl-CoA dehydrogenase / enoyl-CoA hydratase / 3-hydroxybutyryl-CoA epimerase / enoyl-CoA isomerase: fadB.
20) 3-Oxooctanoyl-CoA <=> Hexanoyl-CoA + Acetyl-CoA. Hexanoyl-CoA + Acetyl-CoA <=> CoA + 3-Oxooctanoyl-CoA (R04747, EC 2.3.1.16). Catalysed by acetyl-CoA acyltransferase: fadA, PSH97_20320.
21) Hexanoyl-CoA <=> trans-Hex-2-enoyl-CoA. Hexanoyl-CoA + FAD <=> trans-Hex-2-enoyl-CoA + FADH2 (R04751, EC 1.3.8.1, 1.3.8.7, 1.3.8.8). Catalysed by butyryl-CoA dehydrogenase: PSH97_14435; acyl-CoA dehydrogenase: PSH97_09385, PSH97_18565; long-chain-acyl-CoA dehydrogenase: PSH97_23160.
22) trans-Hex-2-enoyl-CoA <=> (S)-Hydroxyhexanoyl-CoA. (S)-Hydroxyhexanoyl-CoA <=> trans-Hex-2-enoyl-CoA + H2O (R04749, EC 4.2.1.17). Catalysed by enoyl-CoA hydratase: PSH97_14430; 3-hydroxyacyl-CoA dehydrogenase / enoyl-CoA hydratase / 3-hydroxybutyryl-CoA epimerase: PSH97_09025; 3-hydroxyacyl-CoA dehydrogenase / enoyl-CoA hydratase / 3-hydroxybutyryl-CoA epimerase / enoyl-CoA isomerase: fadB.
23) (S)-Hydroxyhexanoyl-CoA <=> 3-Oxohexanoyl-CoA. (S)-Hydroxyhexanoyl-CoA + NAD+ <=> 3-Oxohexanoyl-CoA + NADH + H+ (R04748, EC 1.1.1.35). Catalysed by 3-hydroxyacyl-CoA dehydrogenase / enoyl-CoA hydratase / 3-hydroxybutyryl-CoA epimerase: PSH97_09025; 3-hydroxyacyl-CoA dehydrogenase / enoyl-CoA hydratase / 3-hydroxybutyryl-CoA epimerase / enoyl-CoA isomerase: fadB.
24) 3-Oxohexanoyl-CoA <=> Butanoyl-CoA + Acetyl-CoA. Acetyl-CoA + Butanoyl-CoA <=> CoA + 3-Oxohexanoyl-CoA (R01177, EC 2.3.1.16, 2.3.1.9). Catalysed by acetyl-CoA C-acetyltransferase: PSH97_03130, PSH97_09020, PSH97_11255, PSH97_14440, PSH97_15385, PSH97_15955; acetyl-CoA acyltransferase: fadA, PSH97_20320.
25) Butanoyl-CoA <=> Crotonoyl-CoA. Butanoyl-CoA + FAD <=> FADH2 + Crotonoyl-CoA (R01175, EC 1.3.8.1, 1.3.8.7). Catalysed by butyryl-CoA dehydrogenase: PSH97_14435; acyl-CoA dehydrogenase: PSH97_09385, PSH97_18565.
26) Crotonoyl-CoA <=> (S)-3-Hydroxybutanoyl-CoA. (S)-3-Hydroxybutanoyl-CoA <=> Crotonoyl-CoA + H2O (R03026, EC 4.2.1.17). Catalysed by enoyl-CoA hydratase: PSH97_14430; 3-hydroxyacyl-CoA dehydrogenase / enoyl-CoA hydratase / 3-hydroxybutyryl-CoA epimerase: PSH97_09025; 3-hydroxyacyl-CoA dehydrogenase / enoyl-CoA hydratase / 3-hydroxybutyryl-CoA epimerase / enoyl-CoA isomerase: fadB.
27) (S)-3-Hydroxybutanoyl-CoA <=> Acetoacetyl-CoA. (S)-3-Hydroxybutanoyl-CoA + NAD+ <=> Acetoacetyl-CoA + NADH + H+ (R01975, EC 1.1.1.35). Catalysed by 3-hydroxyacyl-CoA dehydrogenase / enoyl-CoA hydratase / 3-hydroxybutyryl-CoA epimerase: PSH97_09025; 3-hydroxyacyl-CoA dehydrogenase / enoyl-CoA hydratase / 3-hydroxybutyryl-CoA epimerase / enoyl-CoA isomerase: fadB.
28) Acetoacetyl-CoA <=> Acetyl-CoA. 2 Acetyl-CoA <=> CoA + Acetoacetyl-CoA (R00238, EC 2.3.1.16, 2.3.1.9). Catalysed by acetyl-CoA C-acetyltransferase: PSH97_03130, PSH97_09020, PSH97_11255, PSH97_14440, PSH97_15385, PSH97_15955; acetyl-CoA acyltransferase: fadA, PSH97_20320.

[Citrate cycle (TCA cycle, Krebs cycle) (module M00009, complete in this genome)]
1) Acetyl-CoA + Oxaloacetate <=> Citrate. Citrate + CoA <=> Acetyl-CoA + H2O + Oxaloacetate (R00351, EC 2.3.3.1, 2.3.3.5). Catalysed by citrate synthase: gltA (PSH97_08290); 2-methylcitrate synthase: prpC (PSH97_09155).
2) Citrate <=> Isocitrate. Citrate <=> cis-Aconitate + H2O (R01325, EC 4.2.1.3). Catalysed by aconitate hydratase 2 / 2-methylisocitrate dehydratase: acnB (PSH97_12580); aconitate hydratase A / 2-methylisocitrate dehydratase: acnA (PSH97_09490). Then: Isocitrate <=> cis-Aconitate + H2O (R01900, EC 4.2.1.3). Catalysed by aconitate hydratase 2 / 2-methylisocitrate dehydratase: acnB; aconitate hydratase A / 2-methylisocitrate dehydratase: acnA. Alternatively: Citrate <=> Isocitrate (R01324, EC 4.2.1.3). Catalysed by aconitate hydratase 2 / 2-methylisocitrate dehydratase: acnB; aconitate hydratase A / 2-methylisocitrate dehydratase: acnA.
3) Isocitrate <=> 2-Oxoglutarate. Isocitrate + NADP+ <=> Oxalosuccinate + NADPH + H+ (R01899, EC 1.1.1.42). Catalysed by isocitrate dehydrogenase: icd (PSH97_18340), PSH97_18345. Then: Oxalosuccinate <=> 2-Oxoglutarate + CO2 (R00268, EC 1.1.1.42). Catalysed by isocitrate dehydrogenase: icd, PSH97_18345. Alternatively: Isocitrate + NADP+ <=> 2-Oxoglutarate + CO2 + NADPH + H+ (R00267, EC 1.1.1.42). Catalysed by isocitrate dehydrogenase: icd, PSH97_18345.
4) 2-Oxoglutarate + Enzyme N6-(lipoyl)lysine => [Dihydrolipoyllysine-residue succinyltransferase] S-succinyldihydrolipoyllysine. 2-Oxoglutarate + Thiamin diphosphate <=> 3-Carboxy-1-hydroxypropyl-ThPP + CO2 (R00621, EC 1.2.4.2). Catalysed by 2-oxoglutarate dehydrogenase E1 component: PSH97_08315. Then: 3-Carboxy-1-hydroxypropyl-ThPP + Enzyme N6-(lipoyl)lysine <=> [Dihydrolipoyllysine-residue succinyltransferase] S-succinyldihydrolipoyllysine + Thiamin diphosphate (R03316, EC 1.2.4.2). Catalysed by 2-oxoglutarate dehydrogenase E1 component: PSH97_08315. Alternatively: 2-Oxoglutarate + Enzyme N6-(lipoyl)lysine <=> [Dihydrolipoyllysine-residue succinyltransferase] S-succinyldihydrolipoyllysine + CO2 (R01700, EC 1.2.4.2). Catalysed by 2-oxoglutarate dehydrogenase E1 component: PSH97_08315.
5) [Dihydrolipoyllysine-residue succinyltransferase] S-succinyldihydrolipoyllysine => Succinyl-CoA + Enzyme N6-(dihydrolipoyl)lysine. Succinyl-CoA + Enzyme N6-(dihydrolipoyl)lysine <=> CoA + [Dihydrolipoyllysine-residue succinyltransferase] S-succinyldihydrolipoyllysine (R02570, EC 2.3.1.61). Catalysed by 2-oxoglutarate dehydrogenase E2 component (dihydrolipoamide succinyltransferase): odhB (PSH97_08320).
6) Enzyme N6-(dihydrolipoyl)lysine <=> Enzyme N6-(lipoyl)lysine. Enzyme N6-(dihydrolipoyl)lysine + NAD+ <=> Enzyme N6-(lipoyl)lysine + NADH + H+ (R07618, EC 1.8.1.4). Catalysed by dihydrolipoyl dehydrogenase: lpdA (PSH97_08325), lpdA (PSH97_12240), lpdA (PSH97_28210).
7) Succinyl-CoA <=> Succinate. ATP + Succinate + CoA <=> ADP + Orthophosphate + Succinyl-CoA (R00405, EC 6.2.1.5). Catalysed by succinyl-CoA synthetase alpha subunit: sucD (PSH97_08335); succinyl-CoA synthetase beta subunit: sucC (PSH97_08330). Alternatively: Succinyl-CoA + Acetate <=> Acetyl-CoA + Succinate (R10343, EC 2.8.3.18). Catalysed by succinyl-CoA:acetate CoA-transferase: PSH97_00545.
8) Succinate <=> Fumarate. Quinone + Succinate <=> Hydroquinone + Fumarate (R02164, EC 1.3.5.1). Catalysed by succinate dehydrogenase flavoprotein subunit: sdhA (PSH97_08305); succinate dehydrogenase iron-sulfur subunit: PSH97_08310; succinate dehydrogenase cytochrome b subunit: sdhC (PSH97_08295); succinate dehydrogenase membrane anchor subunit: sdhD (PSH97_08300).
9) Fumarate <=> (S)-Malate. (S)-Malate <=> Fumarate + H2O (R01082, EC 4.2.1.2). Catalysed by fumarate hydratase, class I: PSH97_21870; fumarate hydratase, class II: PSH97_04125, PSH97_20305.
10) (S)-Malate <=> Oxaloacetate. (S)-Malate + Quinone <=> Oxaloacetate + Hydroquinone (R00361, EC 1.1.5.4). Catalysed by malate dehydrogenase (quinone): mqo (PSH97_17665), mqo (PSH97_23300).

[Tetrahydrofolate biosynthesis, GTP => THF (module M00126, complete in this genome)]
1) GTP <=> Formamidopyrimidine nucleoside triphosphate. GTP + H2O <=> Formamidopyrimidine nucleoside triphosphate (R00428, EC 3.5.4.16). Catalysed by GTP cyclohydrolase IA: folE (PSH97_04355), folE (PSH97_08840); GTP cyclohydrolase IB: folE2 (PSH97_28140).
2) Formamidopyrimidine nucleoside triphosphate <=> 2,5-Diaminopyrimidine nucleoside triphosphate. Formamidopyrimidine nucleoside triphosphate + H2O <=> 2,5-Diaminopyrimidine nucleoside triphosphate + Formate (R05046, EC 3.5.4.16). Catalysed by GTP cyclohydrolase IA: folE; GTP cyclohydrolase IB: folE2.
3) 2,5-Diaminopyrimidine nucleoside triphosphate <=> 2,5-Diamino-6-(5'-triphosphoryl-3',4'-trihydroxy-2'-oxopentyl)-amino-4-oxopyrimidine (R05048, EC 3.5.4.16). Catalysed by GTP cyclohydrolase IA: folE; GTP cyclohydrolase IB: folE2.
4) 2,5-Diamino-6-(5'-triphosphoryl-3',4'-trihydroxy-2'-oxopentyl)-amino-4-oxopyrimidine <=> 7,8-Dihydroneopterin 3'-triphosphate. 7,8-Dihydroneopterin 3'-triphosphate + H2O <=> 2,5-Diamino-6-(5'-triphosphoryl-3',4'-trihydroxy-2'-oxopentyl)-amino-4-oxopyrimidine (R04639, EC 3.5.4.16). Catalysed by GTP cyclohydrolase IA: folE; GTP cyclohydrolase IB: folE2.
5) 7,8-Dihydroneopterin 3'-triphosphate <=> Dihydroneopterin phosphate. Reaction R04638.
6) Dihydroneopterin phosphate <=> 7,8-Dihydroneopterin. Reaction R04621.
- Alternative to steps 5-6: 7,8-Dihydroneopterin 3'-triphosphate <=> 7,8-Dihydroneopterin. 7,8-Dihydroneopterin 3'-triphosphate + 3 H2O <=> 7,8-Dihydroneopterin + 3 Orthophosphate (R04620, EC 3.1.3.1). Catalysed by alkaline phosphatase D: PSH97_02165, PSH97_03795.
7) 7,8-Dihydroneopterin <=> 6-(Hydroxymethyl)-7,8-dihydropterin. 7,8-Dihydroneopterin <=> Glycolaldehyde + 6-(Hydroxymethyl)-7,8-dihydropterin (R03504, EC 4.1.2.25). Catalysed by 7,8-dihydroneopterin aldolase/epimerase/oxygenase: folB (PSH97_25485).
8) 6-(Hydroxymethyl)-7,8-dihydropterin <=> 6-Hydroxymethyl-7,8-dihydropterin diphosphate. ATP + 6-(Hydroxymethyl)-7,8-dihydropterin <=> AMP + 6-Hydroxymethyl-7,8-dihydropterin diphosphate (R03503, EC 2.7.6.3). Catalysed by 2-amino-4-hydroxy-6-hydroxymethyldihydropteridine diphosphokinase: folK (PSH97_10355), folK (PSH97_23705), folK (PSH97_25480).
9) From the product of step 7: 6-(Hydroxymethyl)-7,8-dihydropterin <=> Dihydropteroate. 6-(Hydroxymethyl)-7,8-dihydropterin + 4-Aminobenzoate <=> Dihydropteroate + H2O (R03066, EC 2.5.1.15). Catalysed by dihydropteroate synthase: folP (PSH97_03660).
10) From the product of step 8: 6-Hydroxymethyl-7,8-dihydropterin diphosphate <=> Dihydropteroate. 6-Hydroxymethyl-7,8-dihydropterin diphosphate + 4-Aminobenzoate <=> Diphosphate + Dihydropteroate (R03067, EC 2.5.1.15). Catalysed by dihydropteroate synthase: folP.
11) Dihydropteroate <=> Dihydrofolate. ATP + Dihydropteroate + L-Glutamate <=> ADP + Orthophosphate + Dihydrofolate (R02237, EC 6.3.2.12, 6.3.2.17). Catalysed by dihydrofolate synthase / folylpolyglutamate synthase: folC (PSH97_09990).
12) Dihydrofolate <=> Tetrahydrofolate. Tetrahydrofolate + NAD+ <=> Dihydrofolate + NADH + H+ (R00936, EC 1.5.1.3). Catalysed by dihydrofolate reductase: PSH97_26540; dihydromonapterin reductase / dihydrofolate reductase: folM (PSH97_04360). Alternatively: Tetrahydrofolate + NADP+ <=> Dihydrofolate + NADPH + H+ (R00939, EC 1.5.1.3). Catalysed by dihydrofolate reductase: PSH97_26540; dihydromonapterin reductase / dihydrofolate reductase: folM.

[De novo purine biosynthesis, PRPP + glutamine => IMP (module M00048, complete in this genome)]
1) 5-Phospho-alpha-D-ribose 1-diphosphate + L-Glutamine <=> 5-Phosphoribosylamine. 5-Phosphoribosylamine + Diphosphate + L-Glutamate <=> L-Glutamine + 5-Phospho-alpha-D-ribose 1-diphosphate + H2O (R01072, EC 2.4.2.14). Catalysed by amidophosphoribosyltransferase: purF (PSH97_10005).
2) 5-Phosphoribosylamine <=> 5'-Phosphoribosylglycinamide. ATP + 5-Phosphoribosylamine + Glycine <=> ADP + Orthophosphate + 5'-Phosphoribosylglycinamide (R04144, EC 6.3.4.13). Catalysed by phosphoribosylamine---glycine ligase: purD (PSH97_02935).
3) 5'-Phosphoribosylglycinamide <=> 5'-Phosphoribosyl-N-formylglycinamide. 10-Formyltetrahydrofolate + 5'-Phosphoribosylglycinamide <=> Tetrahydrofolate + 5'-Phosphoribosyl-N-formylglycinamide (R04325, EC 2.1.2.2). Catalysed by phosphoribosylglycinamide formyltransferase 1: purN (PSH97_08410). Alternatively: Formate + ATP + 5'-Phosphoribosylglycinamide <=> ADP + Orthophosphate + 5'-Phosphoribosyl-N-formylglycinamide (R06974, EC 6.3.1.21). Catalysed by phosphoribosylglycinamide formyltransferase 2: purT (PSH97_22720).
4) 5'-Phosphoribosyl-N-formylglycinamide <=> 2-(Formamido)-N1-(5'-phosphoribosyl)acetamidine. ATP + 5'-Phosphoribosyl-N-formylglycinamide + L-Glutamine + H2O <=> ADP + Orthophosphate + 2-(Formamido)-N1-(5'-phosphoribosyl)acetamidine + L-Glutamate (R04463, EC 6.3.5.3). Catalysed by phosphoribosylformylglycinamidine synthase: purL (PSH97_22915).
5) 2-(Formamido)-N1-(5'-phosphoribosyl)acetamidine <=> Aminoimidazole ribotide. ATP + 2-(Formamido)-N1-(5'-phosphoribosyl)acetamidine <=> ADP + Orthophosphate + Aminoimidazole ribotide (R04208, EC 6.3.3.1). Catalysed by phosphoribosylformylglycinamidine cyclo-ligase: purM (PSH97_08415).
6) Aminoimidazole ribotide <=> 5-Carboxyamino-1-(5-phospho-D-ribosyl)imidazole. ATP + Aminoimidazole ribotide + HCO3- <=> ADP + Orthophosphate + 5-Carboxyamino-1-(5-phospho-D-ribosyl)imidazole (R07404, EC 6.3.4.18). Catalysed by 5-(carboxyamino)imidazole ribonucleotide synthase: PSH97_27950.
7) 5-Carboxyamino-1-(5-phospho-D-ribosyl)imidazole <=> 1-(5-Phospho-D-ribosyl)-5-amino-4-imidazolecarboxylate (R07405, EC 5.4.99.18). Catalysed by 5-(carboxyamino)imidazole ribonucleotide mutase: purE (PSH97_27955).
8) 1-(5-Phospho-D-ribosyl)-5-amino-4-imidazolecarboxylate <=> 1-(5'-Phosphoribosyl)-5-amino-4-(N-succinocarboxamide)-imidazole. ATP + 1-(5-Phospho-D-ribosyl)-5-amino-4-imidazolecarboxylate + L-Aspartate <=> ADP + Orthophosphate + 1-(5'-Phosphoribosyl)-5-amino-4-(N-succinocarboxamide)-imidazole (R04591, EC 6.3.2.6). Catalysed by phosphoribosylaminoimidazole-succinocarboxamide synthase: PSH97_06610.
9) 1-(5'-Phosphoribosyl)-5-amino-4-(N-succinocarboxamide)-imidazole <=> 1-(5'-Phosphoribosyl)-5-amino-4-imidazolecarboxamide. 1-(5'-Phosphoribosyl)-5-amino-4-(N-succinocarboxamide)-imidazole <=> Fumarate + 1-(5'-Phosphoribosyl)-5-amino-4-imidazolecarboxamide (R04559, EC 4.3.2.2). Catalysed by adenylosuccinate lyase: purB (PSH97_18365).
10) 1-(5'-Phosphoribosyl)-5-amino-4-imidazolecarboxamide <=> 1-(5'-Phosphoribosyl)-5-formamido-4-imidazolecarboxamide. 10-Formyltetrahydrofolate + 1-(5'-Phosphoribosyl)-5-amino-4-imidazolecarboxamide <=> Tetrahydrofolate + 1-(5'-Phosphoribosyl)-5-formamido-4-imidazolecarboxamide (R04560, EC 2.1.2.3). Catalysed by phosphoribosylaminoimidazolecarboxamide formyltransferase / IMP cyclohydrolase: purH (PSH97_02940).
11) 1-(5'-Phosphoribosyl)-5-formamido-4-imidazolecarboxamide <=> IMP. IMP + H2O <=> 1-(5'-Phosphoribosyl)-5-formamido-4-imidazolecarboxamide (R01127, EC 3.5.4.10). Catalysed by phosphoribosylaminoimidazolecarboxamide formyltransferase / IMP cyclohydrolase: purH.

[Pentose phosphate pathway (Pentose phosphate cycle) (module M00004, complete in this genome)]
1) beta-D-Glucose 6-phosphate <=> D-Glucono-1,5-lactone 6-phosphate. beta-D-Glucose 6-phosphate + NADP+ <=> D-Glucono-1,5-lactone 6-phosphate + NADPH + H+ (R02736, EC 1.1.1.363, 1.1.1.49). Catalysed by glucose-6-phosphate 1-dehydrogenase: zwf (PSH97_13510), zwf (PSH97_21270). Alternatively: beta-D-Glucose 6-phosphate + NAD+ <=> D-Glucono-1,5-lactone 6-phosphate + NADH + H+ (R10907, EC 1.1.1.363). Catalysed by glucose-6-phosphate 1-dehydrogenase: zwf.
2) D-Glucono-1,5-lactone 6-phosphate <=> 6-Phospho-D-gluconate. D-Glucono-1,5-lactone 6-phosphate + H2O <=> 6-Phospho-D-gluconate (R02035, EC 3.1.1.31). Catalysed by 6-phosphogluconolactonase: pgl (PSH97_21265); 6-phosphogluconolactonase: PSH97_12865.
